Exchange and demand reactions in Bacillus subtilis subsp. subtilis str. 168
Subsystem of NeH1_transposed_filled_constrained (YahyaFarooqi/AntiGEM), a genome-scale metabolic model of Bacillus subtilis subsp. subtilis str. 168. It holds 16 reactions.

Boundary reactions, extracellular space, leaves the system: Acetate.

Boundary reactions, extracellular space, both ways: Iron (Fe3+); D-Glucose; L-Glutamate; Calcium; Citrate; Sulfate; CO2; L-Tryptophan; H2O; H+; Potassium; Magnesium; Ammonium; Phosphate.

Boundary reactions, extracellular space, enters the system: O2.